SRR9205822.asm1 (Gibbons-Lab/2021_microbiome_course_data): genome-scale metabolic model of an organism or community that the file does not name
File SRR9205822.asm1.xml.gz in the GitHub repository Gibbons-Lab/2021_microbiome_course_data.
Description: This model was built with CarveMe version 1.5.1

The model has 2473 reactions, 1493 metabolites and 731 genes. Metabolites by compartment: cytosol 1000, periplasm 259, extracellular space 234.
The model file names no subsystems; reactions are grouped by the subsystem or pathway that their identifiers have in BiGG, VMH, KEGG or MetaCyc, so a group may be only a fragment of its pathway.

Subsystems (reactions, genes):
- Exchange and demand reactions: 229, 0
- Transport, Inner Membrane: 200, 76
- Transport: 134, 92
- Nucleotide Salvage Pathway: 128, 64
- Cofactor and Prosthetic Group Biosynthesis: 127, 107
- Alternate Carbon Metabolism: 123, 99
- Glycerophospholipid metabolism: 99, 12
- PHAs Metabolism: 86, 4
- Transport, Outer Membrane Porin: 76, 4
- Fatty Acid Metabolism: 65, 10
- Inorganic Ion Transport and Metabolism: 48, 51
- Reactions with no subsystem: 46, 32
- Cell Envelope Biosynthesis: 45, 31
- Transport, extracellular: 39, 30
- Nucleotide Metabolism: 39, 16
- Transport, Outer Membrane: 38, 10
- Membrane Lipid Metabolism: 37, 14
- Murein Recycling: 35, 17
- Amino Acid Metabolism: 33, 23
- Arginine and proline metabolism: 31, 19
- Purine and Pyrimidine Biosynthesis: 28, 32
- Oxidative Phosphorylation: 28, 38
- Methionine Metabolism: 27, 20
- Glycolysis / Gluconeogenesis: 27, 42
- Valine, leucine, and isoleucine metabolism: 22, 19
- Cofactor and Prosthetic Group Metabolism: 22, 27
- Pyrimidine metabolism: 21, 8
- Tyrosine, Tryptophan, and Phenylalanine Metabolism: 20, 26
- Histidine metabolism: 19, 16
- Pyruvate metabolism: 18, 24
- Butanoate metabolism: 17, 15
- Citric Acid Cycle: 17, 22
- Folate Metabolism: 17, 18
- Transport, solvent extrusion: 17, 8
- Cysteine Metabolism: 16, 24
- Amino acids and related molecules: 16, 12
- Threonine and Lysine Metabolism: 16, 21
- Pentose phosphate pathway: 15, 17
- Glycine and Serine Metabolism: 13, 17
- Murein Biosynthesis: 12, 9
- Nitrogen metabolism: 12, 10
- Xenobiotic tolerance: 11, 3
- Lipid Metabolism: 10, 5
- Purine metabolism: 10, 7
- Lysine metabolism: 10, 4
- ATP-driven transport: 10, 6
- Valine, leucine and isoleucine degradation: 10, 10
- Alanine and Aspartate Metabolism: 9, 13
- Glutamate metabolism: 9, 16
- Glycine, serine and threonine metabolism: 8, 10
- Iron uptake and metabolism: 8, 2
- Polyprenyl Metabolism: 8, 4
- Metabolite Repair: 8, 2
- Nucleotides and nucleic acids: 7, 4
- Fructose and mannose metabolism: 7, 8
- Lysine biosynthesis: 7, 5
- Methylglyoxal Metabolism: 7, 11
- Energy Production and Conversion: 7, 6
- Vitamins and Cofactor Biosynthesis: 7, 5
- Fatty acid activation: 7, 6
- Mannan Metabolism: 7, 1
- Transport, ABC system: 6, 6
- Carbohydrate Metabolism: 6, 3
- Secondary transporters: 6, 7
- Selenoamino acid metabolism: 6, 6
- Nucleotides: 6, 6
- Galactose metabolism: 6, 4
- Folate biosynthesis: 6, 4
- NAD Metabolism: 6, 7
- Central Metabolism: 5, 7
- Lipids: 5, 6
- Fatty Acid Degradation: 5, 7
- Propanoate metabolism: 5, 5
- TCA cycle: 5, 10
- Redox Metabolism: 5, 5
- Carbohydrates and related molecules: 5, 3
- Glyoxylate Metabolism: 5, 3
- Thiamine metabolism: 4, 2
- Alginate biosynthesis: 4, 2
- Starch and sucrose metabolism: 4, 6
- Heavy Metal Tolerance: 4, 2
- Glyoxylate and dicarboxylate metabolism: 4, 5
- Fatty acid synthesis: 4, 7
- Terpenoid backbone biosynthesis: 4, 3
- Xylan Metabolism: 4, 2
- Anaplerotic Reactions: 4, 4
- Pentose and glucuronate interconversions: 3, 3
- Riboflavin metabolism: 3, 4
- Phenylalanine, tyrosine and tryptophan biosynthesis: 3, 4
- Nicotinate and nicotinamide metabolism: 3, 2
- Transport of unknown mechanism: 3, 0
- Membrane bioenergetics: 3, 4
- One carbon pool by folate: 3, 4
- Pyrimidine catabolism: 3, 3
- Pantothenate and CoA biosynthesis: 2, 2
- Ubiquinone and other terpenoid-quinone biosynthesis: 2, 2
- aminophosphonate metabolism: 2, 3
- Phosphonate and phosphinate metabolism: 2, 2
- Coenzymes and prosthetic groups: 2, 2
- Purine metabolism (De novo): 2, 2
- Glycerolipid metabolism: 2, 4
- beta-Alanine metabolism: 2, 2
- Sulfur metabolism: 2, 2
- Alanine, aspartate and glutamate metabolism: 2, 1
- Aromatic Compound degradation: 2, 1
- ROS Detoxification: 2, 2
- Oxidoreduction of electron transfer metabolites: 2, 1
- Glucan Metabolism: 2, 2
- Glutathione metabolism: 2, 3
- Nitrite metabolism: 2, 2
- Stickland Reaction: 2, 2
- Channel-type facilitator: 2, 5
- Respiratory chain: 2, 7
- Cell Wall/Membrane/Envelope Metabolism: 2, 2
- Biomass and maintenance functions: 2, 2
- Gluconeogenesis: 2, 1
- Inorganic polyphosphates metabolism: 2, 1
- Vitamin B6 metabolism: 2, 2
- Aminosugar metabolism: 2, 9
- 1 2 Propanediol Catabolism: 1, 0
- Alternate Carbon: 1, 1
- Urea cycle and metabolism of amino groups: 1, 0
- PHB byosynthesis: 1, 1
- Amino acid metabolism: Valine, Leucine and Isoleucine biosynthesis: 1, 2
- Alternate Carbon, Butanediol Metabolism: 1, 2
- Vitamins & Cofactor Biosynthesis: 1, 0
- Amino acid metabolism: Cysteine and Methionine metabolism: 1, 1
- IMP Biosynthesis: 1, 2
- Ubiquinone Biosynthesis: 1, 1
- ARG transport: 1, 1
- Cell Envelope Biosynthesis, Cellulose Metabolism: 1, 1
- Alternate Carbon and Nitrogen source, Nucleotide Metabolism: 1, 0
- Other Amino Acid Metabolism: 1, 1
- Other function: 1, 1
- Alternate Carbon and Nitrogen source, Amines and Polyamines Metabolism: 1, 1
- Alternate Carbon and Nitrogen source, D Amino acids Metabolism: 1, 0
- Pyrimidine Biosynthesis: 1, 1
- Pyrimidine metabolism (De novo): 1, 0
- Alternate Carbon, Ascorbate and Aldarate Metabolism: 1, 1
- Methionine Salvage: 1, 0
- Energy Metabolism: 1, 2
- Cholesterol metabolism: 1, 3
- Lysine degradation: 1, 0
- Vitamin B12 and protoheme metabolism: 1, 1
- Putative Transporters: 1, 1
- Photorespiration/Glyoxylate Degredation: 1, 1
- Calvin cycle/Pentose phosphate pathway: 1, 1
- Teichoic acid biosynthesis: 1, 1
- Sulfite metabolism: 1, 0
- Citrate cycle (TCA cycle): 1, 1
- Fatty acid elongation: 1, 5
- Laminarine Metabolism: 1, 2
- Membrane Metabolism: 1, 3
- Photosynthesis: 1, 1
- Cofactor and Prosthetic Group Biosynthesis, Terpenoid backbone biosynthesis: 1, 1
- Inositol phosphate metabolism: 1, 1
- Cofactor biosynthesis: Folate biosynthesis: 1, 2
- Other: 1, 0
- Porphyrin and chlorophyll metabolism: 1, 1
- Aromatic Compounds Degradation, Phenylacetyl CoA Catabolom: 1, 0
- CoA Biosynthesis: 1, 1
- Translation: 1, 2
- Pyridoxine Metabolism: 1, 1
- Raffinose Metabolism: 1, 1
- Alternate Carbon source: 1, 1
- Glycogen and sucrose metabolism: 1, 1
- FUM transport: 1, 1
- Thiamin Biosynthesis: 1, 1
- Tryptophan metabolism: 1, 2

Biomass reaction Biomass reaction: 0.000223 10-Formyltetrahydrofolate + 0.513689 L-Alanine + 0.000223 S-Adenosyl-L-methionine + 0.295792 L-Arginine + 0.241055 L-Asparagine + 0.241055 L-Aspartate + 54.1248 ATP + 0.005205 Calcium + 0.005205 Chloride + 0.000576 Coenzyme A + 0.0001 Co2+ + 0.133508 CTP + 0.000709 Copper + 0.09158 L-Cysteine + 0.026166 DATP + 0.027017 DCTP + 0.027017 DGTP + 0.026166 DTTP + 0.000223 Flavin adenine dinucleotide oxidized + 0.006715 Fe2+ + 0.007808 Iron (Fe3+) + 0.26316 L-Glutamine + 0.26316 L-Glutamate + 0.612638 Glycine + 0.215096 GTP + 48.6015 H2O + 0.094738 L-Histidine + 0.290529 L-Isoleucine + 0.195193 Potassium + 0.450531 L-Leucine + 0.343161 L-Lysine + 0.153686 L-Methionine + 0.008675 Magnesium + 0.000223 5,10-Methylenetetrahydrofolate + 0.000691 Manganese + 0.0001 Menaquinol 8 + 0.001831 Nicotinamide adenine dinucleotide + 0.000447 Nicotinamide adenine dinucleotide phosphate + 0.185265 L-Phenylalanine + 0.221055 L-Proline + 0.000223 Pyridoxal 5'-phosphate + 0.000223 Riboflavin C17H20N4O6 + 0.215792 L-Serine + 0.004338 Sulfate + 0.000223 5,6,7,8-Tetrahydrofolate + 0.000223 Thiamine diphosphate + 0.253687 L-Threonine + 0.056843 L-Tryptophan + 0.137896 L-Tyrosine + 0.1 Undecaprenyl-diphospho-N-acetylmuramoyl-(N-acetylglucosamine)-L-ala-D-glu-meso-2,6-diaminopimeloyl-D-ala-D-ala + 0.144104 UTP + 0.423162 L-Valine + 0.000341 Zinc => 53.95 ADP + 53.95 H+ + 53.9457 Phosphate + 0.773903 Diphosphate